biotin biosynthesis I in an organism or community that the file does not name
Subsystem of Ochrobactrum_A_rhizosphaerae_MAG_03__testmultiplegenomes.RAST.fbamodel (TheMEMOLab/SalmonMicrobialGenomeAtlas_SMGA), a genome-scale metabolic model of an organism or community that the file does not name. It holds 7 reactions and 6 genes.
The model file names no subsystems; reactions are grouped by the subsystem or pathway that their identifiers have in BiGG, VMH, KEGG or MetaCyc, so a group may be only a fragment of its pathway.

1. 3 oxo glutaryl acp methyl ester synthase
   Malonyl-acyl-carrierprotein- + Malonyl-acp-methyl-ester <-> CO2 + ACP + 3-Ketoglutaryl-ACP-methyl-ester  (cytosol_0)
   Genes: Ochrobactrum_A_rhizosphaerae_MAG_03__testmultiplegenomes.RAST.CDS.2816 or Ochrobactrum_A_rhizosphaerae_MAG_03__testmultiplegenomes.RAST.CDS.3592

2. 3-oxo-glutaryl-[acp] methyl ester reductase, EC 1.1.1.100
   NADPH + H+ + 3-Ketoglutaryl-ACP-methyl-ester <-> NADP + 3-Hydroxyglutaryl-ACP-methyl-ester  (cytosol_0)
   Genes: Ochrobactrum_A_rhizosphaerae_MAG_03__testmultiplegenomes.RAST.CDS.3590

3. RXN-11477, EC 4.2.1.59
   3-Hydroxyglutaryl-ACP-methyl-ester -> H2O + Enoylglutaryl-ACP-methyl-esters  (cytosol_0)
   Genes: Ochrobactrum_A_rhizosphaerae_MAG_03__testmultiplegenomes.RAST.CDS.574

4. RXN-11478, EC 1.3.1.10
   NADPH + H+ + Enoylglutaryl-ACP-methyl-esters <-> NADP + Glutaryl-ACP-methyl-esters  (cytosol_0)
   Genes: Ochrobactrum_A_rhizosphaerae_MAG_03__testmultiplegenomes.RAST.CDS.1279 or Ochrobactrum_A_rhizosphaerae_MAG_03__testmultiplegenomes.RAST.CDS.2817

5. RXN-11479, EC 2.3.1.41
   Malonyl-acyl-carrierprotein- + Glutaryl-ACP-methyl-esters -> CO2 + ACP + 3-Ketopimeloyl-ACP-methyl-esters  (cytosol_0)
   Genes: Ochrobactrum_A_rhizosphaerae_MAG_03__testmultiplegenomes.RAST.CDS.2816

6. 3-oxo-pimeloyl-[acp] methyl ester reductase, EC 1.1.1.100
   NADPH + H+ + 3-Ketopimeloyl-ACP-methyl-esters <-> NADP + 3-hydroxypimeloyl-ACP-methyl-esters  (cytosol_0)
   Genes: Ochrobactrum_A_rhizosphaerae_MAG_03__testmultiplegenomes.RAST.CDS.3590

7. RXN-11481, EC 4.2.1.59
   3-hydroxypimeloyl-ACP-methyl-esters -> H2O + Enoylpimeloyl-ACP-methyl-esters  (cytosol_0)
   Genes: Ochrobactrum_A_rhizosphaerae_MAG_03__testmultiplegenomes.RAST.CDS.574

Genes: Ochrobactrum_A_rhizosphaerae_MAG_03__testmultiplegenomes.RAST.CDS.3590, Ochrobactrum_A_rhizosphaerae_MAG_03__testmultiplegenomes.RAST.CDS.574, Ochrobactrum_A_rhizosphaerae_MAG_03__testmultiplegenomes.RAST.CDS.1279, Ochrobactrum_A_rhizosphaerae_MAG_03__testmultiplegenomes.RAST.CDS.2817, Ochrobactrum_A_rhizosphaerae_MAG_03__testmultiplegenomes.RAST.CDS.2816, Ochrobactrum_A_rhizosphaerae_MAG_03__testmultiplegenomes.RAST.CDS.3592